# Cardiolipin Biosynthesis CL(i-14:0/i-15:0/a-13:0/18:2(9Z,11Z)) (SMP0062638, PW063593)

Organism: Homo sapiens
Category: Disease

## Summary
Cardiolipin (CL) is an important component of the inner mitochondrial membrane where it constitutes about 20% of the total lipid composition. It is essential for the optimal function of numerous enzymes that are involved in mitochondrial energy metabolism. (Wikipedia) Cardiolipin biosynthesis occurs mainly in the mitochondria, but there also exists an alternative synthesis route for CDP-diacylglycerol that takes place in the endoplasmic reticulum. This second route may supplement this pathway. All membrane-localized enzymes are coloured dark green in the image. First, dihydroxyacetone phosphate (or glycerone phosphate) from glycolysis is used by the cytosolic enzyme glycerol-3-phosphate dehydrogenase [NAD(+)] to synthesize sn-glycerol 3-phosphate. Second, the mitochondrial outer membrane enzyme glycerol-3-phosphate acyltransferase esterifies an acyl-group to the sn-1 position of sn-glycerol 3-phosphate to form 1-acyl-sn-glycerol 3-phosphate (lysophosphatidic acid or LPA). Third, the enzyme 1-acyl-sn-glycerol-3-phosphate acyltransferase converts LPA into phosphatidic acid (PA or 1,2-diacyl-sn-glycerol 3-phosphate) by esterifying an acyl-group to the sn-2 position of the glycerol backbone. PA is then transferred to the inner mitochondrial membrane to continue cardiolipin synthesis. Fourth, magnesium-dependent phosphatidate cytidylyltransferase catalyzes the conversion of PA into CDP-diacylglycerol. Fifth, CDP-diacylglycerol--glycerol-3-phosphate 3-phosphatidyltransferase synthesizes phosphatidylglycerophosphate (PGP). Sixth, phosphatidylglycerophosphatase and protein-tyrosine phosphatase dephosphorylates PGP to form phosphatidylglycerol (PG). Last, cardiolipin synthase catalyzes the synthesis of cardiolipin by transferring a phosphatidyl group from a second CDP-diacylglycerol to PG. It requires a divalent metal cation cofactor. Newly synthesized cardiolipins undergo remodeling, a process carried out by the enzyme tafazzin. A mutated tafazzin gene disrupts this post-synthetic remodeling and causes Barth syndrome (BTHS), an X-linked human disease (PMID: 16973164). BTHS patients seem to lack acyl specificity and consequently, many potential cardiolipin species can exist (PMID: 16226238).

## Proteins
Phosphatidate cytidylyltransferase 2 (CDS2, O95674); Cardiolipin synthase (CRLS1, Q9UJA2); CDP-diacylglycerol--glycerol-3-phosphate 3-phosphatidyltransferase, mitochondrial (PGS1, Q32NB8); Glycerol-3-phosphate acyltransferase 1, mitochondrial (GPAM, Q9HCL2); Glycerol-3-phosphate dehydrogenase [NAD(+)], cytoplasmic (GPD1, P21695); Phosphatidylglycerophosphatase and protein-tyrosine phosphatase 1 (PTPMT1, Q8WUK0); 1-acyl-sn-glycerol-3-phosphate acyltransferase epsilon (AGPAT5, Q9NUQ2)

## Metabolites
CDP-DG(a-13:0/18:2(9Z,11Z)); CDP-DG(i-14:0/i-15:0); CL(i-14:0/i-15:0/a-13:0/18:2(9Z,11Z)); Coenzyme A; Cytidine monophosphate; Cytidine triphosphate; Dihydroxyacetone phosphate; Glycerol 3-phosphate; Hydrogen Ion; Isopentadecanoyl-CoA; Isotetradecanoyl-CoA; LPA(i-14:0/0:0); NAD; NADH; PA(i-14:0/i-15:0); PG(i-14:0/i-15:0); PGP(i-14:0/i-15:0); Phosphate; Pyrophosphate; Water

## Reactions and transport
1. NADH + Dihydroxyacetone phosphate + Hydrogen Ion => NAD + Glycerol 3-phosphate; catalysed by Glycerol-3-phosphate dehydrogenase [NAD(+)], cytoplasmic (GPD1)
2. Isotetradecanoyl-CoA + Glycerol 3-phosphate => Coenzyme A + LPA(i-14:0/0:0); catalysed by Glycerol-3-phosphate acyltransferase 1, mitochondrial (GPAM)
3. LPA(i-14:0/0:0) + Isopentadecanoyl-CoA => Coenzyme A + PA(i-14:0/i-15:0); catalysed by 1-acyl-sn-glycerol-3-phosphate acyltransferase epsilon (AGPAT5)
4. Cytidine triphosphate + PA(i-14:0/i-15:0) => CDP-DG(i-14:0/i-15:0) + Pyrophosphate; catalysed by Phosphatidate cytidylyltransferase 2 (CDS2); EC 2.7.7.41
5. CDP-DG(i-14:0/i-15:0) + Glycerol 3-phosphate => PGP(i-14:0/i-15:0) + Cytidine monophosphate; catalysed by CDP-diacylglycerol--glycerol-3-phosphate 3-phosphatidyltransferase, mitochondrial (PGS1); EC 2.7.8.5
6. PGP(i-14:0/i-15:0) + Water => PG(i-14:0/i-15:0) + Phosphate; catalysed by Phosphatidylglycerophosphatase and protein-tyrosine phosphatase 1 (PTPMT1)
7. PG(i-14:0/i-15:0) + CDP-DG(a-13:0/18:2(9Z,11Z)) => Cytidine monophosphate + CL(i-14:0/i-15:0/a-13:0/18:2(9Z,11Z)); catalysed by Cardiolipin synthase (CRLS1)

## Linked pathways
Glycolysis via Dihydroxyacetone phosphate

## References
PMID 16678169, PMID 21173190, PMID 22409430, PMID 18238778, PMID 16460752, PMID 24549054, PMID 7772607, PMID 14702039, PMID 17974005